Organism: Mus musculus
Category: Metabolic

Reactions:
1. NADH + Dihydroxyacetone phosphate + Hydrogen Ion => NAD + Glycerol 3-phosphate; catalyst: Glycerol-3-phosphate dehydrogenase [NAD(+)], cytoplasmic (Gpd1)
2. Heneicosanoyl-CoA + Glycerol 3-phosphate => Coenzyme A + LPA(21:0/0:0); catalyst: Glycerol-3-phosphate acyltransferase 1, mitochondrial (Gpam)
3. Transport: LPA(21:0/0:0) [Mitochondrial Outer Membrane] => LPA(21:0/0:0) [Endoplasmic Reticulum Membrane]
4. Isohexadecanoyl-CoA + LPA(21:0/0:0) => Coenzyme A + PA(21:0/i-16:0); catalyst: 1-acyl-sn-glycerol-3-phosphate acyltransferase beta (Agpat2)
5. Water + PA(21:0/i-16:0) => DG(21:0/i-16:0/0:0) + Phosphate; catalyst: Phosphatidate phosphatase LPIN1 (Lpin1)
6. DG(21:0/i-16:0/0:0) + Isoeicosanoyl-CoA => Coenzyme A + TG(21:0/i-16:0/i-20:0); catalyst: Diacylglycerol O-acyltransferase 1 (Dgat1)

Linked pathways:
Glycolysis via Dihydroxyacetone phosphate

Proteins:
Diacylglycerol O-acyltransferase 1 (Dgat1, Q9Z2A7); Glycerol-3-phosphate acyltransferase 1, mitochondrial (Gpam, Q61586); Phosphatidate phosphatase LPIN1 (Lpin1, Q91ZP3); 1-acyl-sn-glycerol-3-phosphate acyltransferase beta (Agpat2, Q8K3K7); Glycerol-3-phosphate dehydrogenase [NAD(+)], cytoplasmic (Gpd1, P13707)

Metabolites:
Coenzyme A; DG(21:0/i-16:0/0:0); Dihydroxyacetone phosphate; Glycerol 3-phosphate; Heneicosanoyl-CoA; Hydrogen Ion; Isoeicosanoyl-CoA; Isohexadecanoyl-CoA; LPA(21:0/0:0); NAD; NADH; PA(21:0/i-16:0); Phosphate; TG(21:0/i-16:0/i-20:0); Water

Description:
A triglyceride (TG, triacylglycerol, TAG, or triacylglyceride) is an ester derived from glycerol and three fatty acids. Triglycerides are the main constituents of body fat in humans and other animals, as well as vegetable fat. They are also present in the blood to enable the bidirectional transference of adipose fat and blood glucose from the liver, and are a major component of human skin oils (Wikipedia). De novo biosynthesis of triglycerides is also known as the phosphatidic acid pathway, and it is mainly associated with the liver and adipose tissue. All membrane-localized enzymes are coloured dark green in the image. First, dihydroxyacetone phosphate (or glycerone phosphate) from glycolysis is used by the cytosolic enzyme glycerol-3-phosphate dehydrogenase [NAD(+)] to synthesize sn-glycerol 3-phosphate. Second, the mitochondrial outer membrane enzyme glycerol-3-phosphate acyltransferase esterifies an acyl-group to the sn-1 position of sn-glycerol 3-phosphate to form 1-acyl-sn-glycerol 3-phosphate (lysophosphatidic acid or LPA). The next three steps are localized to the endoplasmic reticulum membrane. The enzyme 1-acyl-sn-glycerol-3-phosphate acyltransferase converts LPA into phosphatidic acid (1,2-diacyl-sn-glycerol 3-phosphate) by esterifying an acyl-group to the sn-2 position of the glycerol backbone. Next, magnesium-dependent phosphatidate phosphatase catalyzes the conversion of phosphatidic acid into diacylglycerol. Last, the enzyme diacylglycerol O-acyltransferase synthesizes triacylglycerol from diacylglycerol and a fatty acyl-CoA.

Pathway: De Novo Triacylglycerol Biosynthesis TG(21:0/i-16:0/i-20:0) (SMP0102416, PW103456)